A KEGG organism pathway
Organism: Ralstonia wenshanensis (Prokaryotes > Bacteria > Betaproteobacteria > Ralstonia)
Projected from a reference pathway through KEGG orthologs, so not all of it need apply to this organism.
Only part of this genome's gene assignments is listed here. (part 3 of 8)

[Reaction sequence 26]
5) Inosine <=> Hypoxanthine. Inosine + Orthophosphate <=> Hypoxanthine + alpha-D-Ribose 1-phosphate (R01863, EC 2.4.2.1). Catalysed by purine-nucleoside/S-methyl-5'-thioadenosine phosphorylase / adenosine deaminase: pgeF; purine/pyrimidine-nucleoside phosphorylase: KOL96_19860.
6) Hypoxanthine <=> Xanthine. Hypoxanthine + NAD+ + H2O <=> Xanthine + NADH + H+ (R01768, EC 1.17.1.4). Catalysed by xanthine dehydrogenase YagR molybdenum-binding subunit: KOL96_22370; xanthine dehydrogenase YagS FAD-binding subunit: KOL96_22375; xanthine dehydrogenase small subunit: xdhA; xanthine dehydrogenase large subunit: xdhB; xanthine dehydrogenase YagT iron-sulfur-binding subunit: KOL96_22380.
7) Xanthine <=> Urate. Reaction R02103 (KOL96_22370, KOL96_22375, xdhA, xdhB, KOL96_22380), as in step 1 of reaction sequence 24.

[Reaction sequence 27]
1) IMP <=> Xanthosine 5'-phosphate. IMP + NAD+ + H2O <=> Xanthosine 5'-phosphate + NADH + H+ (R01130, EC 1.1.1.205). Catalysed by IMP dehydrogenase: guaB (KOL96_14715).
2) Xanthosine 5'-phosphate <=> GMP. ATP + Xanthosine 5'-phosphate + Ammonia <=> AMP + Diphosphate + GMP (R01230, EC 6.3.5.2). Catalysed by GMP synthase (glutamine-hydrolysing): KOL96_13040, guaA (KOL96_14725). Alternatively: ATP + Xanthosine 5'-phosphate + L-Glutamine + H2O <=> AMP + Diphosphate + GMP + L-Glutamate (R01231, EC 6.3.5.2). Catalysed by GMP synthase (glutamine-hydrolysing): KOL96_13040, guaA.
3) GMP <=> GDP. ATP + GMP <=> ADP + GDP (R00332, EC 2.7.4.8). Catalysed by guanylate kinase: gmk (KOL96_17975).
4) GDP <=> GTP. ATP + GDP <=> ADP + GTP (R00330, EC 2.7.4.6). Catalysed by nucleoside-diphosphate kinase: ndk.

[Reaction sequence 28]
1) UMP <=> UDP. ATP + UMP <=> ADP + UDP (R00158, EC 2.7.4.22). Catalysed by uridylate kinase: pyrH (KOL96_14585).
2) UDP <=> UTP. ATP + UDP <=> ADP + UTP (R00156, EC 2.7.4.6). Catalysed by nucleoside-diphosphate kinase: ndk.
3) UTP <=> CTP. ATP + UTP + Ammonia <=> ADP + Orthophosphate + CTP (R00571, EC 6.3.4.2). Catalysed by CTP synthase: KOL96_12895. Alternatively: ATP + UTP + L-Glutamine + H2O <=> ADP + Orthophosphate + CTP + L-Glutamate (R00573, EC 6.3.4.2). Catalysed by CTP synthase: KOL96_12895.
4) CTP <=> CDP. ATP + CDP <=> ADP + CTP (R00570, EC 2.7.4.6). Catalysed by nucleoside-diphosphate kinase: ndk.

[Reaction sequence 29]
1) L-Tyrosine <=> 3-(4-Hydroxyphenyl)pyruvate. L-Tyrosine + 2-Oxoglutarate <=> 3-(4-Hydroxyphenyl)pyruvate + L-Glutamate (R00734, EC 2.6.1.1, 2.6.1.57, 2.6.1.9). Catalysed by aspartate aminotransferase: KOL96_11320; histidinol-phosphate aminotransferase: KOL96_11920, KOL96_21595, KOL96_22340; aromatic-amino-acid transaminase: KOL96_12405.
2) 3-(4-Hydroxyphenyl)pyruvate <=> Homogentisate. 3-(4-Hydroxyphenyl)pyruvate + Oxygen <=> Homogentisate + CO2 (R02521, EC 1.13.11.27). Catalysed by 4-hydroxyphenylpyruvate dioxygenase: KOL96_01135, hppD (KOL96_22450).
3) Homogentisate <=> 4-Maleylacetoacetate. Homogentisate + Oxygen <=> 4-Maleylacetoacetate (R02519, EC 1.13.11.5). Catalysed by homogentisate 1,2-dioxygenase: hmgA (KOL96_07380).
4) 4-Maleylacetoacetate <=> 4-Fumarylacetoacetate (R03181, EC 5.2.1.2). Catalysed by maleylacetoacetate isomerase: maiA (KOL96_09360).
5) 4-Fumarylacetoacetate <=> Acetoacetate + Fumarate. Acetoacetate + Fumarate <=> 4-Fumarylacetoacetate + H2O (R01364, EC 3.7.1.2). Catalysed by fumarylacetoacetase: fahA (KOL96_07375); fumarylacetoacetate (FAA) hydrolase: KOL96_08760.

[Reaction sequence 30]
1) L-Valine <=> 3-Methyl-2-oxobutanoic acid. Reaction R01214 (KOL96_02440), as in step 5 of reaction sequence 5.
2) 3-Methyl-2-oxobutanoic acid <=> 2-Dehydropantoate. 5,10-Methylenetetrahydrofolate + 3-Methyl-2-oxobutanoic acid + H2O <=> Tetrahydrofolate + 2-Dehydropantoate (R01226, EC 2.1.2.11). Catalysed by 3-methyl-2-oxobutanoate hydroxymethyltransferase: panB (KOL96_20050).
3) 2-Dehydropantoate <=> (R)-Pantoate. (R)-Pantoate + NADP+ <=> 2-Dehydropantoate + NADPH + H+ (R02472, EC 1.1.1.169). Catalysed by 2-dehydropantoate 2-reductase: KOL96_05430, panE (KOL96_08275), KOL96_18185, KOL96_23385.
4) New starting compound: L-Aspartate <=> beta-Alanine. L-Aspartate <=> beta-Alanine + CO2 (R00489, EC 4.1.1.11). Catalysed by aspartate 1-decarboxylase: KOL96_20435.
5) (R)-Pantoate + beta-Alanine <=> Pantothenate. ATP + (R)-Pantoate + beta-Alanine <=> AMP + Diphosphate + Pantothenate (R02473, EC 6.3.2.1). Catalysed by pantoate--beta-alanine ligase: panC (KOL96_19035).

[Reaction sequence 31]
1) D-Fructose 6-phosphate + D-Glyceraldehyde 3-phosphate <=> D-Erythrose 4-phosphate + D-Xylulose 5-phosphate (R01067, EC 2.2.1.1). Catalysed by transketolase: tkt (KOL96_20530).
2) D-Erythrose 4-phosphate + D-Fructose 6-phosphate <=> Sedoheptulose 7-phosphate + D-Glyceraldehyde 3-phosphate. Sedoheptulose 7-phosphate + D-Glyceraldehyde 3-phosphate <=> D-Erythrose 4-phosphate + D-Fructose 6-phosphate (R08575, EC 2.2.1.2). Catalysed by transaldolase: tal (KOL96_13440).
3) Sedoheptulose 7-phosphate + D-Glyceraldehyde 3-phosphate <=> D-Ribose 5-phosphate + D-Xylulose 5-phosphate (R01641, EC 2.2.1.1). Catalysed by transketolase: tkt.
4) D-Xylulose 5-phosphate <=> D-Ribulose 5-phosphate. D-Ribulose 5-phosphate <=> D-Xylulose 5-phosphate (R01529, EC 5.1.3.1). Catalysed by ribulose-phosphate 3-epimerase: rpe (KOL96_21225).
5) D-Ribulose 5-phosphate <=> D-Ribose 5-phosphate. D-Ribose 5-phosphate <=> D-Ribulose 5-phosphate (R01056, EC 5.3.1.6). Catalysed by ribose 5-phosphate isomerase A: rpiA (KOL96_13445).

[Reaction sequence 32]
1) Pantothenate <=> D-4'-Phosphopantothenate. ATP + Pantothenate <=> ADP + D-4'-Phosphopantothenate (R03018, EC 2.7.1.33). Catalysed by type III pantothenate kinase: KOL96_08815.
2) D-4'-Phosphopantothenate <=> (R)-4'-Phosphopantothenoyl-L-cysteine. CTP + D-4'-Phosphopantothenate + L-Cysteine <=> CMP + Diphosphate + (R)-4'-Phosphopantothenoyl-L-cysteine (R04231, EC 6.3.2.5). Catalysed by phosphopantothenoylcysteine decarboxylase / phosphopantothenate---cysteine ligase: coaBC (KOL96_19425).
3) (R)-4'-Phosphopantothenoyl-L-cysteine <=> Pantetheine 4'-phosphate. (R)-4'-Phosphopantothenoyl-L-cysteine <=> Pantetheine 4'-phosphate + CO2 (R03269, EC 4.1.1.36). Catalysed by phosphopantothenoylcysteine decarboxylase / phosphopantothenate---cysteine ligase: coaBC.
4) Pantetheine 4'-phosphate <=> Dephospho-CoA. ATP + Pantetheine 4'-phosphate <=> Diphosphate + Dephospho-CoA (R03035, EC 2.7.7.3). Catalysed by pantetheine-phosphate adenylyltransferase: coaD (KOL96_09405).
5) Dephospho-CoA <=> CoA. ATP + Dephospho-CoA <=> ADP + CoA (R00130, EC 2.7.1.24). Catalysed by dephospho-CoA kinase: coaE (KOL96_20960).

[Reaction sequence 33]
1) Pimeloyl-[acyl-carrier protein] <=> 8-Amino-7-oxononanoate. Pimeloyl-[acyl-carrier protein] + L-Alanine <=> 8-Amino-7-oxononanoate + Acyl-carrier protein + CO2 (R10124, EC 2.3.1.47). Catalysed by 8-amino-7-oxononanoate synthase: bioF (KOL96_15125).
2) New starting compound: Pimeloyl-CoA <=> 8-Amino-7-oxononanoate. Pimeloyl-CoA + L-Alanine <=> 8-Amino-7-oxononanoate + CoA + CO2 (R03210, EC 2.3.1.47). Catalysed by 8-amino-7-oxononanoate synthase: bioF.
3) 8-Amino-7-oxononanoate <=> 7,8-Diaminononanoate. S-Adenosyl-L-methionine + 8-Amino-7-oxononanoate <=> S-Adenosyl-4-methylthio-2-oxobutanoate + 7,8-Diaminononanoate (R03231, EC 2.6.1.62). Catalysed by adenosylmethionine---8-amino-7-oxononanoate aminotransferase: bioA (KOL96_15120).
4) 7,8-Diaminononanoate <=> Dethiobiotin. ATP + 7,8-Diaminononanoate + CO2 <=> ADP + Orthophosphate + Dethiobiotin (R03182, EC 6.3.3.3). Catalysed by dethiobiotin synthetase: bioD (KOL96_15130).
5) Dethiobiotin <=> Biotin. Dethiobiotin + Sulfur donor + 2 S-Adenosyl-L-methionine + 2 e- + 2 H+ <=> Biotin + 2 L-Methionine + 2 5'-Deoxyadenosine (R01078, EC 2.8.1.6). Catalysed by biotin synthase: bioB (KOL96_08570).

[Reaction sequence 34]
1) 3,4-Dihydroxyphenylacetate <=> 2-Hydroxy-5-carboxymethylmuconate semialdehyde. 3,4-Dihydroxyphenylacetate + Oxygen <=> 2-Hydroxy-5-carboxymethylmuconate semialdehyde (R03303, EC 1.13.11.15). Catalysed by 3,4-dihydroxyphenylacetate 2,3-dioxygenase: hpaD (KOL96_16020).
2) 2-Hydroxy-5-carboxymethylmuconate semialdehyde <=> 5-Carboxymethyl-2-hydroxymuconate. 2-Hydroxy-5-carboxymethylmuconate semialdehyde + NAD+ + H2O <=> 5-Carboxymethyl-2-hydroxymuconate + NADH + H+ (R04418, EC 1.2.1.60). Catalysed by 5-carboxymethyl-2-hydroxymuconic-semialdehyde dehydrogenase: hpaE (KOL96_16025).
3) 5-Carboxymethyl-2-hydroxymuconate <=> 5-Carboxy-2-oxohept-3-enedioate (R04379, EC 5.3.3.10). Catalysed by 5-carboxymethyl-2-hydroxymuconate isomerase: KOL96_16015, KOL96_19175.
4) 5-Carboxy-2-oxohept-3-enedioate <=> 2-Hydroxyhepta-2,4-dienedioate. 5-Carboxy-2-oxohept-3-enedioate <=> 2-Hydroxyhepta-2,4-dienedioate + CO2 (R04380, EC 4.1.1.68). Catalysed by 5-oxopent-3-ene-1,2,5-tricarboxylate decarboxylase / 2-hydroxyhepta-2,4-diene-1,7-dioate isomerase: KOL96_16030, KOL96_16035.
5) 2-Hydroxyhepta-2,4-dienedioate <=> 2-Oxohept-3-enedioate. 2-Oxohept-3-enedioate <=> 2-Hydroxyhepta-2,4-dienedioate (R04134, EC 5.3.3.-). Catalysed by 5-oxopent-3-ene-1,2,5-tricarboxylate decarboxylase / 2-hydroxyhepta-2,4-diene-1,7-dioate isomerase: KOL96_16030, KOL96_16035.

[Reaction sequence 35]
1) D-Galactonate <=> 2-Dehydro-3-deoxy-D-galactonate. D-Galactonate <=> 2-Dehydro-3-deoxy-D-galactonate + H2O (R03033, EC 4.2.1.6). Catalysed by galactonate dehydratase: dgoD (KOL96_20535).
2) 2-Dehydro-3-deoxy-D-galactonate <=> 2-Dehydro-3-deoxy-6-phospho-D-galactonate. ATP + 2-Dehydro-3-deoxy-D-galactonate <=> ADP + 2-Dehydro-3-deoxy-6-phospho-D-galactonate (R03387, EC 2.7.1.58). Catalysed by 2-dehydro-3-deoxygalactonokinase: KOL96_20575.
3) 2-Dehydro-3-deoxy-6-phospho-D-galactonate <=> D-Glyceraldehyde 3-phosphate. 2-Dehydro-3-deoxy-6-phospho-D-galactonate <=> Pyruvate + D-Glyceraldehyde 3-phosphate (R01064, EC 4.1.2.21). Catalysed by 2-dehydro-3-deoxyphosphogalactonate aldolase: KOL96_20540.
4) D-Glyceraldehyde 3-phosphate <=> 3-Phospho-D-glyceroyl phosphate. Reaction R01061 (gap), as in step 6 of reaction sequence 7.
5) 3-Phospho-D-glyceroyl phosphate <=> 3-Phospho-D-glycerate. Reaction R01512 (KOL96_10530), as in step 7 of reaction sequence 7.

[Reaction sequence 36]
1) GTP <=> (8S)-3',8-Cyclo-7,8-dihydroguanosine 5'-triphosphate. GTP + S-Adenosyl-L-methionine + Reduced acceptor <=> (8S)-3',8-Cyclo-7,8-dihydroguanosine 5'-triphosphate + 5'-Deoxyadenosine + L-Methionine + Acceptor (R09394, EC 4.1.99.22). Catalysed by GTP 3',8-cyclase: moaA (KOL96_12550).
2) (8S)-3',8-Cyclo-7,8-dihydroguanosine 5'-triphosphate <=> Precursor Z. (8S)-3',8-Cyclo-7,8-dihydroguanosine 5'-triphosphate + H2O <=> Precursor Z + Diphosphate (R11372, EC 4.6.1.17). Catalysed by cyclic pyranopterin monophosphate synthase: moaC (KOL96_10480).
3) Precursor Z <=> Molybdopterin. Precursor Z + 2 Thiocarboxy-[sulfur-carrier protein] <=> Molybdopterin + 2 Sulfur-carrier protein (R09395, EC 2.8.1.12). Catalysed by molybdopterin synthase catalytic subunit: KOL96_14205.
4) Molybdopterin <=> Adenylated molybdopterin. ATP + Molybdopterin <=> Diphosphate + Adenylated molybdopterin (R09726, EC 2.7.7.75). Catalysed by molybdopterin adenylyltransferase: mog (KOL96_12115).
5) Adenylated molybdopterin <=> Molybdoenzyme molybdenum cofactor. Adenylated molybdopterin + Molybdate <=> Molybdoenzyme molybdenum cofactor + AMP + H2O (R09735, EC 2.10.1.1). Catalysed by molybdopterin molybdotransferase: KOL96_12540, KOL96_14195.

[Reaction sequence 37]
1) IMP <=> N6-(1,2-Dicarboxyethyl)-AMP. GTP + IMP + L-Aspartate <=> GDP + Orthophosphate + N6-(1,2-Dicarboxyethyl)-AMP (R01135, EC 6.3.4.4). Catalysed by adenylosuccinate synthase: KOL96_13410.
2) N6-(1,2-Dicarboxyethyl)-AMP <=> AMP. N6-(1,2-Dicarboxyethyl)-AMP <=> Fumarate + AMP (R01083, EC 4.3.2.2). Catalysed by adenylosuccinate lyase: purB.
3) AMP <=> ADP. ATP + AMP <=> 2 ADP (R00127, EC 2.7.4.3). Catalysed by adenylate kinase: adk (KOL96_19770).
4) ADP <=> ATP. ATP + NDP <=> ADP + Nucleoside triphosphate (R00331, EC 2.7.4.6). Catalysed by nucleoside-diphosphate kinase: ndk.

[Reaction sequence 38]
1) D-Ribulose 5-phosphate <=> D-Arabinose 5-phosphate. D-Arabinose 5-phosphate <=> D-Ribulose 5-phosphate (R01530, EC 5.3.1.13). Catalysed by arabinose-5-phosphate isomerase: KOL96_09525.
2) D-Arabinose 5-phosphate <=> 3-Deoxy-D-manno-octulosonate 8-phosphate. 3-Deoxy-D-manno-octulosonate 8-phosphate + Orthophosphate <=> Phosphoenolpyruvate + D-Arabinose 5-phosphate + H2O (R03254, EC 2.5.1.55). Catalysed by 2-dehydro-3-deoxyphosphooctonate aldolase (KDO 8-P synthase): kdsA (KOL96_12900).
3) 3-Deoxy-D-manno-octulosonate 8-phosphate <=> 3-Deoxy-D-manno-octulosonate. 3-Deoxy-D-manno-octulosonate 8-phosphate + H2O <=> 3-Deoxy-D-manno-octulosonate + Orthophosphate (R03350, EC 3.1.3.45). Catalysed by 3-deoxy-D-manno-octulosonate 8-phosphate phosphatase (KDO 8-P phosphatase): KOL96_09520.
4) 3-Deoxy-D-manno-octulosonate <=> CMP-3-deoxy-D-manno-octulosonate. CTP + 3-Deoxy-D-manno-octulosonate <=> Diphosphate + CMP-3-deoxy-D-manno-octulosonate (R03351, EC 2.7.7.38). Catalysed by 3-deoxy-manno-octulosonate cytidylyltransferase (CMP-KDO synthetase): kdsB (KOL96_19765).

[Reaction sequence 39 (genes listed for only part of it)]
1) L-Histidine <=> Urocanate. L-Histidine <=> Urocanate + Ammonia (R01168, EC 4.3.1.3). Catalysed by histidine ammonia-lyase: hutH (KOL96_20130).
2) Urocanate <=> 4-Imidazolone-5-propanoate. 4-Imidazolone-5-propanoate <=> Urocanate + H2O (R02914, EC 4.2.1.49). Catalysed by urocanate hydratase: KOL96_20135.
3) 4-Imidazolone-5-propanoate <=> N-Formimino-L-glutamate. 4-Imidazolone-5-propanoate + H2O <=> N-Formimino-L-glutamate (R02288, EC 3.5.2.7). Catalysed by imidazolonepropionase: hutI (KOL96_20120).
4) N-Formimino-L-glutamate <=> N-Formyl-L-glutamate. Reaction R02286.
5) N-Formyl-L-glutamate <=> L-Glutamate. Reaction R00525.
  Alternative to steps 4-5: N-Formimino-L-glutamate <=> L-Glutamate. N-Formimino-L-glutamate + H2O <=> L-Glutamate + Formamide (R02285, EC 3.5.3.8). Catalysed by formiminoglutamase: KOL96_19685, KOL96_20125.

[Reaction sequence 40]
1) beta-D-Glucose 6-phosphate <=> D-Glucono-1,5-lactone 6-phosphate. beta-D-Glucose 6-phosphate + NADP+ <=> D-Glucono-1,5-lactone 6-phosphate + NADPH + H+ (R02736, EC 1.1.1.363, 1.1.1.49). Catalysed by glucose-6-phosphate 1-dehydrogenase: zwf (KOL96_05335).
2) D-Glucono-1,5-lactone 6-phosphate <=> 6-Phospho-D-gluconate. D-Glucono-1,5-lactone 6-phosphate + H2O <=> 6-Phospho-D-gluconate (R02035, EC 3.1.1.31). Catalysed by 6-phosphogluconolactonase: pgl (KOL96_05340); 6-phosphogluconolactonase: KOL96_24235.
3) 6-Phospho-D-gluconate <=> 2-Dehydro-3-deoxy-6-phospho-D-gluconate. 6-Phospho-D-gluconate <=> 2-Dehydro-3-deoxy-6-phospho-D-gluconate + H2O (R02036, EC 4.2.1.12). Catalysed by phosphogluconate dehydratase: edd (KOL96_05330).
4) 2-Dehydro-3-deoxy-6-phospho-D-gluconate <=> D-Glyceraldehyde 3-phosphate + Pyruvate (R05605, EC 4.1.2.14). Catalysed by 2-dehydro-3-deoxyphosphogluconate aldolase / (4S)-4-hydroxy-2-oxoglutarate aldolase: KOL96_01920.

[Reaction sequence 41]
1) Glycine + Lipoylprotein <=> [Protein]-S8-aminomethyldihydrolipoyllysine + CO2 (R03425, EC 1.4.4.2). Catalysed by glycine cleavage system P protein (glycine dehydrogenase): gcvP (KOL96_23015).
2) [Protein]-S8-aminomethyldihydrolipoyllysine + Tetrahydrofolate <=> Dihydrolipoylprotein + 5,10-Methylenetetrahydrofolate + Ammonia (R04125, EC 2.1.2.10). Catalysed by glycine cleavage system T protein (aminomethyltransferase): gcvT (KOL96_23005).
3) Dihydrolipoylprotein <=> Lipoylprotein. Dihydrolipoylprotein + NAD+ <=> Lipoylprotein + NADH + H+ (R03815, EC 1.8.1.4). Catalysed by dihydrolipoyl dehydrogenase: lpdA.
4) From the substrate of step 2: Glycine + Tetrahydrofolate <=> Ammonia + 5,10-Methylenetetrahydrofolate. Glycine + Tetrahydrofolate + NAD+ <=> 5,10-Methylenetetrahydrofolate + Ammonia + CO2 + NADH + H+ (R01221, EC 1.4.1.27). Catalysed by glycine cleavage system P protein (glycine dehydrogenase): gcvP; dihydrolipoyl dehydrogenase: lpdA; glycine cleavage system T protein (aminomethyltransferase): gcvT; glycine cleavage system H protein: gcvH (KOL96_23010).

[Reaction sequence 42]
1) Catechol <=> cis,cis-Muconate. Catechol + Oxygen <=> cis,cis-Muconate (R00817, EC 1.13.11.1). Catalysed by catechol 1,2-dioxygenase: catA (KOL96_15090).
2) cis,cis-Muconate <=> (S)-5-Oxo-2,5-dihydrofuran-2-acetate (R06989, EC 5.5.1.1). Catalysed by muconate cycloisomerase: KOL96_15080.
3) (S)-5-Oxo-2,5-dihydrofuran-2-acetate <=> 2-Oxo-2,3-dihydrofuran-5-acetate (R06990, EC 5.3.3.4). Catalysed by muconolactone D-isomerase: catC (KOL96_15085).
4) 2-Oxo-2,3-dihydrofuran-5-acetate <=> 3-Oxoadipate. 2-Oxo-2,3-dihydrofuran-5-acetate + H2O <=> 3-Oxoadipate (R02991, EC 3.1.1.24). Catalysed by 3-oxoadipate enol-lactonase: pcaD (KOL96_07060), pcaD (KOL96_08745), pcaD (KOL96_18480).

[Reaction sequence 43]
1) 3-Methyl-2-oxobutanoic acid + Acetyl-CoA <=> alpha-Isopropylmalate. alpha-Isopropylmalate + CoA <=> Acetyl-CoA + 3-Methyl-2-oxobutanoic acid + H2O (R01213, EC 2.3.3.13). Catalysed by 2-isopropylmalate synthase: leuA (KOL96_05790), KOL96_17405.
2) alpha-Isopropylmalate => (2R,3S)-3-Isopropylmalate. alpha-Isopropylmalate <=> 2-Isopropylmaleate + H2O (R03968, EC 4.2.1.33). Catalysed by 3-isopropylmalate/(R)-2-methylmalate dehydratase large subunit: leuC (KOL96_17000); 3-isopropylmalate/(R)-2-methylmalate dehydratase small subunit: leuD (KOL96_16995). Then: (2R,3S)-3-Isopropylmalate <=> 2-Isopropylmaleate + H2O (R04001, EC 4.2.1.33). Catalysed by 3-isopropylmalate/(R)-2-methylmalate dehydratase large subunit: leuC; 3-isopropylmalate/(R)-2-methylmalate dehydratase small subunit: leuD.
3) (2R,3S)-3-Isopropylmalate <=> 4-Methyl-2-oxopentanoate. (2R,3S)-3-Isopropylmalate + NAD+ <=> (2S)-2-Isopropyl-3-oxosuccinate + NADH + H+ (R04426, EC 1.1.1.85). Catalysed by 3-isopropylmalate dehydrogenase: leuB (KOL96_16990). Then: 4-Methyl-2-oxopentanoate + CO2 <=> (2S)-2-Isopropyl-3-oxosuccinate (R01652). Non-enzymatic.

[Reaction sequence 44 (genes listed for only part of it)]
1) Acetyl-CoA <=> Malonyl-CoA. ATP + Acetyl-CoA + HCO3- <=> ADP + Orthophosphate + Malonyl-CoA (R00742, EC 6.4.1.2). Catalysed by acetyl-CoA carboxylase, biotin carboxylase subunit: accC (KOL96_20745); acetyl-CoA carboxylase carboxyl transferase subunit alpha: KOL96_13100; acetyl-CoA carboxylase carboxyl transferase subunit beta: accD (KOL96_16945); acetyl-CoA carboxylase biotin carboxyl carrier protein: KOL96_20740.
2) Malonyl-CoA <=> Malonyl-[acyl-carrier protein]. Malonyl-CoA + Acyl-carrier protein <=> CoA + Malonyl-[acyl-carrier protein] (R01626, EC 2.3.1.39). Catalysed by [acyl-carrier-protein] S-malonyltransferase: fabD (KOL96_12615).
3) From the substrate of step 1: Acetyl-CoA <=> Acetyl-[acyl-carrier protein]. Reaction R01624.
4) Acetyl-[acyl-carrier protein] + Malonyl-[acyl-carrier protein] <=> Acetoacetyl-[acp]. Reaction R04355 (KOL96_09590, fabF), as in step 1 of reaction sequence 1.
  Alternative to steps 3-4: Acetyl-CoA + Malonyl-[acyl-carrier protein] <=> Acetoacetyl-[acp]. Acetyl-CoA + Malonyl-[acyl-carrier protein] <=> Acetoacetyl-[acp] + CoA + CO2 (R10707, EC 2.3.1.180). Catalysed by 3-oxoacyl-[acyl-carrier-protein] synthase III: KOL96_02870, KOL96_12610.

[Reaction sequence 45]
1) D-Glucose 1-phosphate <=> dTDP-glucose. dTTP + D-Glucose 1-phosphate <=> Diphosphate + dTDP-glucose (R02328, EC 2.7.7.24). Catalysed by glucose-1-phosphate thymidylyltransferase: rfbA (KOL96_11230).
2) dTDP-glucose <=> dTDP-4-oxo-6-deoxy-D-glucose. dTDP-glucose <=> dTDP-4-oxo-6-deoxy-D-glucose + H2O (R06513, EC 4.2.1.46). Catalysed by dTDP-glucose 4,6-dehydratase: rfbB (KOL96_11235).
3) dTDP-4-oxo-6-deoxy-D-glucose <=> dTDP-4-dehydro-beta-L-rhamnose (R06514, EC 5.1.3.13). Catalysed by dTDP-4-dehydrorhamnose 3,5-epimerase: rfbC (KOL96_06050), rfbC (KOL96_11225).
4) dTDP-4-dehydro-beta-L-rhamnose <=> dTDP-L-rhamnose. dTDP-L-rhamnose + NADP+ <=> dTDP-4-dehydro-beta-L-rhamnose + NADPH + H+ (R02777, EC 1.1.1.133). Catalysed by dTDP-4-dehydrorhamnose reductase: rfbD (KOL96_11220).

[Reaction sequence 46]
1) Octanoyl-[acp] <=> [Lipoyl-carrier protein E2]-N6-octanoyl-L-lysine. Octanoyl-[acp] + Lipoyl-carrier protein E2 <=> [Lipoyl-carrier protein E2]-N6-octanoyl-L-lysine + Acyl-carrier protein (R12427, EC 2.3.1.181). Catalysed by lipoyl(octanoyl) transferase: lipB (KOL96_08910).
2) [Lipoyl-carrier protein E2]-N6-octanoyl-L-lysine <=> Enzyme N6-(dihydrolipoyl)lysine. [Lipoyl-carrier protein E2]-N6-octanoyl-L-lysine + [Fe-S] cluster scaffold protein carrying a [4Fe-4S]2+ cluster + 2 S-Adenosyl-L-methionine + 2 Reduced [2Fe-2S] ferredoxin + 8 H+ <=> Enzyme N6-(dihydrolipoyl)lysine + [Fe-S] cluster scaffold protein + 2 Hydrogen sulfide + 4 Fe2+ + 2 L-Methionine + 2 5'-Deoxyadenosine + 2 Oxidized [2Fe-2S] ferredoxin (R12423, EC 2.8.1.8). Catalysed by lipoyl synthase: lipA (KOL96_08905).
3) From the substrate of step 1: Octanoyl-[acp] <=> [Glycine cleavage system H]-N6-octanoyl-L-lysine. Octanoyl-[acp] + Glycine cleavage system H <=> [Glycine cleavage system H]-N6-octanoyl-L-lysine + Acyl-carrier protein (R12428, EC 2.3.1.181). Catalysed by lipoyl(octanoyl) transferase: lipB.
4) [Glycine cleavage system H]-N6-octanoyl-L-lysine <=> Dihydrolipoylprotein. [Glycine cleavage system H]-N6-octanoyl-L-lysine + [Fe-S] cluster scaffold protein carrying a [4Fe-4S]2+ cluster + 2 S-Adenosyl-L-methionine + 2 Reduced [2Fe-2S] ferredoxin + 8 H+ <=> Dihydrolipoylprotein + [Fe-S] cluster scaffold protein + 2 Hydrogen sulfide + 4 Fe2+ + 2 L-Methionine + 2 5'-Deoxyadenosine + 2 Oxidized [2Fe-2S] ferredoxin (R12424, EC 2.8.1.8). Catalysed by lipoyl synthase: lipA.

[Reaction sequence 47]
1) GMP <=> Guanosine. GMP + H2O <=> Guanosine + Orthophosphate (R01227, EC 3.1.3.5). Catalysed by 5'/3'-nucleotidase: surE.
2) Guanosine <=> Guanine. Guanosine + Orthophosphate <=> Guanine + alpha-D-Ribose 1-phosphate (R02147, EC 2.4.2.1). Catalysed by purine-nucleoside/S-methyl-5'-thioadenosine phosphorylase / adenosine deaminase: pgeF; purine/pyrimidine-nucleoside phosphorylase: KOL96_19860.
3) Guanine <=> Xanthine. Guanine + H2O <=> Xanthine + Ammonia (R01676, EC 3.5.4.3). Catalysed by guanine deaminase: guaD (KOL96_17535).
4) Xanthine <=> Urate. Reaction R02103 (KOL96_22370, KOL96_22375, xdhA, xdhB, KOL96_22380), as in step 1 of reaction sequence 24.

[Reaction sequence 48]
1) 1,6-Anhydro-N-acetyl-beta-muramate <=> N-Acetylmuramic acid 6-phosphate. ATP + 1,6-Anhydro-N-acetyl-beta-muramate + H2O <=> ADP + N-Acetylmuramic acid 6-phosphate (R12755, EC 2.7.1.170). Catalysed by anhydro-N-acetylmuramic acid kinase: KOL96_09935.
2) N-Acetylmuramic acid 6-phosphate <=> N-Acetylmuramate. N-Acetylmuramic acid 6-phosphate + H2O <=> N-Acetylmuramate + Orthophosphate (R11785, EC 3.1.3.105). Catalysed by N-acetyl-D-muramate 6-phosphate phosphatase: KOL96_11880.
3) N-Acetylmuramate <=> N-Acetylmuramic acid alpha-1-phosphate. N-Acetylmuramate + ATP <=> N-Acetylmuramic acid alpha-1-phosphate + ADP (R11024, EC 2.7.1.221). Catalysed by N-acetylmuramate 1-kinase: KOL96_10030.
4) N-Acetylmuramic acid alpha-1-phosphate <=> UDP-N-acetylmuramate. N-Acetylmuramic acid alpha-1-phosphate + UTP <=> UDP-N-acetylmuramate + Diphosphate (R11025, EC 2.7.7.99). Catalysed by N-acetyl-alpha-D-muramate 1-phosphate uridylyltransferase: KOL96_10015.

[Reaction sequence 49]
1) 3-Phospho-D-glycerate <=> 3-Phosphonooxypyruvate. 3-Phospho-D-glycerate + NAD+ <=> 3-Phosphonooxypyruvate + NADH + H+ (R01513, EC 1.1.1.95). Catalysed by D-3-phosphoglycerate dehydrogenase / 2-oxoglutarate reductase: KOL96_03195, KOL96_24425.
2) 3-Phosphonooxypyruvate <=> O-Phospho-L-serine. O-Phospho-L-serine + 2-Oxoglutarate <=> 3-Phosphonooxypyruvate + L-Glutamate (R04173, EC 2.6.1.52). Catalysed by phosphoserine aminotransferase: serC (KOL96_11910).
3) O-Phospho-L-serine <=> L-Serine. O-Phospho-L-serine + H2O <=> L-Serine + Orthophosphate (R00582, EC 3.1.3.3). Catalysed by phosphoserine phosphatase: serB (KOL96_15750).

[Reaction sequence 50]
1) Chorismate <=> Prephenate (R01715, EC 5.4.99.5). Catalysed by chorismate mutase: KOL96_05390; chorismate mutase / prephenate dehydratase: pheA (KOL96_11915).
2) Prephenate <=> Phenylpyruvate. Prephenate <=> Phenylpyruvate + H2O + CO2 (R01373, EC 4.2.1.51, 4.2.1.91). Catalysed by cyclohexadienyl dehydratase: KOL96_19610; chorismate mutase / prephenate dehydratase: pheA.
3) Phenylpyruvate <=> L-Phenylalanine. L-Phenylalanine + 2-Oxoglutarate <=> Phenylpyruvate + L-Glutamate (R00694, EC 2.6.1.1, 2.6.1.57, 2.6.1.9). Catalysed by aspartate aminotransferase: KOL96_11320; histidinol-phosphate aminotransferase: KOL96_11920, KOL96_21595, KOL96_22340; aromatic-amino-acid transaminase: KOL96_12405.

[Reaction sequence 51]
1) L-Glutamate <=> L-Glutamyl 5-phosphate. ATP + L-Glutamate <=> ADP + L-Glutamyl 5-phosphate (R00239, EC 2.7.2.11). Catalysed by glutamate 5-kinase: KOL96_20910.
2) L-Glutamyl 5-phosphate <=> L-Glutamate 5-semialdehyde. L-Glutamate 5-semialdehyde + Orthophosphate + NADP+ <=> L-Glutamyl 5-phosphate + NADPH + H+ (R03313, EC 1.2.1.41). Catalysed by glutamate-5-semialdehyde dehydrogenase: KOL96_20485.
3) L-Glutamate 5-semialdehyde <=> (S)-1-Pyrroline-5-carboxylate. L-Glutamate 5-semialdehyde <=> (S)-1-Pyrroline-5-carboxylate + H2O (R03314). Non-enzymatic.
4) (S)-1-Pyrroline-5-carboxylate <=> L-Proline. L-Proline + NADP+ <=> (S)-1-Pyrroline-5-carboxylate + NADPH + H+ (R01251, EC 1.5.1.2). Catalysed by pyrroline-5-carboxylate reductase: KOL96_20325.

[Reaction sequence 52]
1) alpha-D-Glucose <=> alpha-D-Glucose 6-phosphate. Reaction R01786 (KOL96_05345), as in step 1 of reaction sequence 7.
2) alpha-D-Glucose 6-phosphate <=> D-Glucose 1-phosphate. D-Glucose 1-phosphate <=> alpha-D-Glucose 6-phosphate (R00959, EC 5.4.2.2). Catalysed by phosphomannomutase / phosphoglucomutase: KOL96_11240.
3) D-Glucose 1-phosphate <=> UDP-glucose. UTP + D-Glucose 1-phosphate <=> Diphosphate + UDP-glucose (R00289, EC 2.7.7.9). Catalysed by UTP--glucose-1-phosphate uridylyltransferase: galU (KOL96_04630), galU (KOL96_18440).

[Reaction sequence 53]
1) Choline <=> Betaine aldehyde. Choline + Acceptor <=> Betaine aldehyde + Reduced acceptor (R01025, EC 1.1.99.1). Catalysed by choline dehydrogenase: betA (KOL96_08885).
2) Betaine aldehyde <=> Betaine. Betaine aldehyde + NAD+ + H2O <=> Betaine + NADH + 2 H+ (R02565, EC 1.2.1.8). Catalysed by betaine-aldehyde dehydrogenase: KOL96_08880. Alternatively: Betaine aldehyde + NADP+ + H2O <=> Betaine + NADPH + 2 H+ (R02566, EC 1.2.1.8). Catalysed by betaine-aldehyde dehydrogenase: KOL96_08880.

[Reaction sequence 54]
1) Nitrate <=> Nitrite. Nitrite + Acceptor + H2O <=> Nitrate + Reduced acceptor (R00798, EC 1.7.99.-). Catalysed by nitrate reductase (cytochrome): napA (KOL96_19940). Alternatively: 2 Ferrocytochrome + Nitrate <=> 2 Ferricytochrome + Nitrite + H2O (R03071, EC 1.9.6.1). Catalysed by nitrate reductase (cytochrome): napA.
2) Nitrite <=> Ammonia. Ammonia + 3 NAD+ + 2 H2O <=> Nitrite + 3 NADH + 3 H+ (R00787, EC 1.7.1.15, 1.7.1.4). Catalysed by nitrite reductase (NADH) large subunit: nirB (KOL96_02105); nitrite reductase (NADH) small subunit: nirD (KOL96_02100); nitrite reductase [NAD(P)H] large subunit: KOL96_02095.

[Reaction sequence 55]
1) Phosphatidate <=> CDP-diacylglycerol. CTP + Phosphatidate <=> Diphosphate + CDP-diacylglycerol (R01799, EC 2.7.7.41). Catalysed by phosphatidate cytidylyltransferase: KOL96_14600.
2) CDP-diacylglycerol <=> Phosphatidylserine. CDP-diacylglycerol + L-Serine <=> CMP + Phosphatidylserine (R01800, EC 2.7.8.8). Catalysed by CDP-diacylglycerol---serine O-phosphatidyltransferase: pssA (KOL96_17410).
3) Phosphatidylserine <=> Phosphatidylethanolamine. Phosphatidylserine <=> Phosphatidylethanolamine + CO2 (R02055, EC 4.1.1.65). Catalysed by phosphatidylserine decarboxylase: KOL96_05545, KOL96_17415.

[Reaction sequence 56]
1) Carbamoyl phosphate + L-Ornithine <=> L-Citrulline. Carbamoyl phosphate + L-Ornithine <=> Orthophosphate + L-Citrulline (R01398, EC 2.1.3.3). Catalysed by ornithine carbamoyltransferase: argF (KOL96_19870).
2) L-Citrulline + L-Aspartate <=> N-(L-Arginino)succinate. ATP + L-Citrulline + L-Aspartate <=> AMP + Diphosphate + N-(L-Arginino)succinate (R01954, EC 6.3.4.5). Catalysed by argininosuccinate synthase: argG (KOL96_19865).
3) N-(L-Arginino)succinate <=> L-Arginine + Fumarate. N-(L-Arginino)succinate <=> Fumarate + L-Arginine (R01086, EC 4.3.2.1). Catalysed by argininosuccinate lyase: argH (KOL96_18905).

[Reaction sequence 57]
1) L-Glutamate <=> gamma-L-Glutamyl-L-cysteine. ATP + L-Glutamate + L-Cysteine <=> ADP + Orthophosphate + gamma-L-Glutamyl-L-cysteine (R00894, EC 6.3.2.2). Catalysed by glutamate---cysteine ligase: gshA (KOL96_09165); glutamate---cysteine ligase / carboxylate-amine ligase: KOL96_23040.
2) gamma-L-Glutamyl-L-cysteine <=> Glutathione. ATP + gamma-L-Glutamyl-L-cysteine + Glycine <=> ADP + Orthophosphate + Glutathione (R00497, EC 6.3.2.3). Catalysed by glutathione synthase: gshB (KOL96_09170).

[Reaction sequence 58]
1) Acetyl-CoA <=> Acetyl phosphate. Acetyl-CoA + Orthophosphate <=> CoA + Acetyl phosphate (R00230, EC 2.3.1.8). Catalysed by phosphate acetyltransferase: KOL96_01040.
2) Acetyl phosphate <=> Acetate. ATP + Acetate <=> ADP + Acetyl phosphate (R00315, EC 2.7.2.1). Catalysed by acetate kinase: KOL96_01035.

[Reaction sequence 59]
1) L-Proline <=> (S)-1-Pyrroline-5-carboxylate. L-Proline + Quinone <=> (S)-1-Pyrroline-5-carboxylate + Hydroquinone (R01253, EC 1.5.5.2). Catalysed by RHH-type transcriptional regulator, proline utilization regulon repressor / proline dehydrogenase / delta 1-pyrroline-5-carboxylate dehydrogenase: putA (KOL96_23055).
2) (S)-1-Pyrroline-5-carboxylate <=> L-Glutamate 5-semialdehyde. L-Glutamate 5-semialdehyde <=> (S)-1-Pyrroline-5-carboxylate + H2O (R03314). Non-enzymatic.
3) L-Glutamate 5-semialdehyde <=> L-Glutamate. L-Glutamate 5-semialdehyde + NADP+ + H2O <=> L-Glutamate + NADPH + H+ (R13148, EC 1.2.1.88). Catalysed by RHH-type transcriptional regulator, proline utilization regulon repressor / proline dehydrogenase / delta 1-pyrroline-5-carboxylate dehydrogenase: putA.

[Reaction sequence 60 (genes listed for only part of it)]
1) beta-D-Glucose 6-phosphate <=> D-Glucono-1,5-lactone 6-phosphate. Reaction R02736 (zwf), as in step 1 of reaction sequence 40. Alternatively: beta-D-Glucose 6-phosphate + NAD+ <=> D-Glucono-1,5-lactone 6-phosphate + NADH + H+ (R10907, EC 1.1.1.363). Catalysed by glucose-6-phosphate 1-dehydrogenase: zwf.
2) D-Glucono-1,5-lactone 6-phosphate <=> 6-Phospho-D-gluconate. Reaction R02035 (pgl, KOL96_24235), as in step 2 of reaction sequence 40.
3) 6-Phospho-D-gluconate <=> D-Ribulose 5-phosphate. Reaction R01528 or R10221.
4) D-Ribulose 5-phosphate <=> D-Xylulose 5-phosphate. Reaction R01529 (rpe), as in step 4 of reaction sequence 31.
5) From the product of step 3: D-Ribulose 5-phosphate <=> D-Ribose 5-phosphate. Reaction R01056 (rpiA), as in step 5 of reaction sequence 31.
6) D-Ribose 5-phosphate + D-Xylulose 5-phosphate <=> Sedoheptulose 7-phosphate + D-Glyceraldehyde 3-phosphate. Reaction R01641 (tkt), as in step 3 of reaction sequence 31.
7) Sedoheptulose 7-phosphate + D-Glyceraldehyde 3-phosphate <=> D-Erythrose 4-phosphate + D-Fructose 6-phosphate. Reaction R08575 (tal), as in step 2 of reaction sequence 31.
8) D-Erythrose 4-phosphate + D-Xylulose 5-phosphate <=> D-Fructose 6-phosphate + D-Glyceraldehyde 3-phosphate. Reaction R01067 (tkt), as in step 1 of reaction sequence 31.
9) D-Fructose 6-phosphate <=> alpha-D-Glucose 6-phosphate. Reaction R13199 (pgi), as in step 2 of reaction sequence 7.
10) alpha-D-Glucose 6-phosphate <=> beta-D-Glucose 6-phosphate (R02739, EC 5.3.1.9). Catalysed by glucose-6-phosphate isomerase: pgi.

[Reaction sequence 61]
1) UDP-N-acetyl-alpha-D-glucosamine <=> UDP-3-O-(3-hydroxytetradecanoyl)-N-acetylglucosamine. (3R)-3-Hydroxytetradecanoyl-[acyl-carrier protein] + UDP-N-acetyl-alpha-D-glucosamine <=> Acyl-carrier protein + UDP-3-O-(3-hydroxytetradecanoyl)-N-acetylglucosamine (R04567, EC 2.3.1.129). Catalysed by UDP-N-acetylglucosamine acyltransferase: lpxA (KOL96_14635).
2) UDP-3-O-(3-hydroxytetradecanoyl)-N-acetylglucosamine <=> UDP-3-O-(3-hydroxytetradecanoyl)-D-glucosamine. UDP-3-O-(3-hydroxytetradecanoyl)-N-acetylglucosamine + H2O <=> UDP-3-O-(3-hydroxytetradecanoyl)-D-glucosamine + Acetate (R04587, EC 3.5.1.108). Catalysed by UDP-3-O-[3-hydroxymyristoyl] N-acetylglucosamine deacetylase: lpxC (KOL96_21005).

This pathway is Metabolic pathways - Ralstonia wenshanensis.
KEGG pathway rwe01100
